One subsystem of P3_A7 (Mvgnu/glyclact), a genome-scale metabolic model of an organism or community that the file does not name: 11 reactions and 10 genes.
The model file names no subsystems; reactions are grouped by the subsystem or pathway that their identifiers have in BiGG, VMH, KEGG or MetaCyc, so a group may be only a fragment of its pathway.

1. 4-(cytidine 5'-diphospho)-2-C-methyl-D-erythritol kinase
   4-(cytidine 5'-diphospho)-2-C-methyl-D-erythritol + ATP -> 2-phospho-4-(cytidine 5'-diphospho)-2-C-methyl-D-erythritol + ADP + H+  (cytosol)

2. ATP:GTP 3'-diphosphotransferase, EC 2.7.6.5
   ATP + GTP -> AMP + Guanosine 3'-diphosphate 5'-triphosphate + H+  (cytosol)
   Genes: CINDAOLP_00216

3. Lipoate-ATP adenylate transferase
   ATP + H+ + Lipoate -> Lipoyl-AMP + Diphosphate  (cytosol)
   Genes: CINDAOLP_02344

4. Nicotinamide ribonucleotide phosphohydrolase
   H2O + NMN -> Phosphate + N Ribosylnicotinamide  (cytosol)
   Genes: CINDAOLP_00925

5. Phosphopantothenate-cysteine ligase
   D-4'-Phosphopantothenate + CTP + L-Cysteine -> N-((R)-4-Phosphopantothenoyl)-L-cysteine + CMP + Diphosphate + H+  (cytosol)
   Genes: CINDAOLP_00635

6. Pyridoxal kinase
   ATP + Pyridoxal -> ADP + Pyridoxal 5'-phosphate + H+  (cytosol)

7. Staphyloferrin A Mediated Iron Acquisition
   Fe2+ + Staphyloferrin A <-> Iron bound extracellular staphyloferrin A  (extracellular space)
   Genes: CINDAOLP_00190

8. Staphyloferrin B Mediated Iron Acquisition
   Fe2+ + Staphyloferrin B <-> Iron bound extracellular staphyloferrin B  (extracellular space)
   Genes: CINDAOLP_00190

9. Hydrogen peroxide reductase (thioredoxin), EC 1.11.1.15, 1.11.1.16
   Hydrogen peroxide + Reduced thioredoxin -> 2 H2O + Oxidized thioredoxin  (cytosol)
   Genes: CINDAOLP_01779 or CINDAOLP_01949 or (CINDAOLP_01778 and CINDAOLP_01779)

10. Thiazole phosphate synthesis
   ATP + L-Cysteine + 1-deoxy-D-xylulose 5-phosphate + L-Tyrosine -> 4-Hydroxy-benzyl alcohol + 4-Methyl-5-(2-phosphoethyl)-thiazole + L-Alanine + AMP + CO2 + H2O + Diphosphate + H+  (cytosol)
   Genes: CINDAOLP_01056 or CINDAOLP_02353

11. Pantothenate synthase
   Beta-Alanine + ATP + (R)-Pantoate -> AMP + (R)-Pantothenate + Diphosphate + H+  (cytosol)

Subsystem: Cofactor and Prosthetic Group Metabolism